One subsystem of Model Exported from COBRA Toolbox (HerbertYao/algal-pcFBA), a genome-scale metabolic model of an organism or community that the file does not name: 18 reactions and 19 genes.

1. aspartate---prephenate aminotransferase, EC 2.6.1.78
   Oxaloacetate + L-Arogenate ⇌ L-Aspartate + Prephenate  (chloroplast)
   Genes: CHLREDRAFT_118364

2. 3-deoxy-7-phosphoheptulonate synthase, EC 2.5.1.54
   Water + Phosphoenolpyruvate + D-Erythrose 4-phosphate → Orthophosphate + 2-Dehydro-3-deoxy-D-arabino-heptonate 7-phosphate  (chloroplast)
   Genes: CHLREDRAFT_192517

3. 3-dehydroquinate synthase, EC 4.2.3.4
   2-Dehydro-3-deoxy-D-arabino-heptonate 7-phosphate → Orthophosphate + 3-Dehydroquinate  (chloroplast)
   Genes: CHLREDRAFT_167688 or CHLREDRAFT_196549 or CHLREDRAFT_196935

4. 3-dehydroquinate dehydratase, EC 4.2.1.10
   3-Dehydroquinate → Water + 3-Dehydroshikimate  (chloroplast)
   Genes: CHLREDRAFT_196935

5. quinate/shikimate dehydrogenase, EC 1.1.1.282
   Proton + Reduced nicotinamide adenine dinucleotide phosphate + 3-Dehydroshikimate → Nicotinamide adenine dinucleotide phosphate + Shikimate  (chloroplast)
   Genes: CHLREDRAFT_196935 or CHLREDRAFT_175746

6. shikimate kinase, EC 2.7.1.71
   Adenosine 5'-triphosphate + Shikimate → Proton + Adenosine 5'-diphosphate + Shikimate 5-phosphate  (chloroplast)
   Genes: CHLREDRAFT_132909 or CHLREDRAFT_196935 or CHLREDRAFT_182007

7. 3-phosphoshikimate 1-carboxyvinyltransferase, EC 2.5.1.19
   Phosphoenolpyruvate + Shikimate 5-phosphate → Orthophosphate + 5-O-(1-Carboxyvinyl)-3-phosphoshikimate  (chloroplast)
   Genes: CHLREDRAFT_196935 or CHLREDRAFT_133088

8. Chorismate synthase, EC 4.2.3.5
   5-O-(1-Carboxyvinyl)-3-phosphoshikimate → Orthophosphate + Chorismate  (chloroplast)

9. chorismate mutase, EC 5.4.99.5
   Chorismate → Prephenate  (chloroplast)
   Genes: CHLREDRAFT_196317

10. anthranilate synthase, EC 4.1.3.27
   L-Glutamine + Chorismate → L-Glutamate + Proton + Pyruvate + Anthranilate  (chloroplast)
   Genes: CHLREDRAFT_79042 or CHLREDRAFT_184947 or CHLREDRAFT_123116

11. anthranilate phosphoribosyltransferase, EC 2.4.2.18
   5-Phospho-alpha-D-ribose 1-diphosphate + Anthranilate → Diphosphate + N-(5-Phospho-beta-D-ribosyl)anthranilate  (chloroplast)
   Genes: CHLREDRAFT_126030

12. Phosphoribosylanthranilate isomerase, EC 5.3.1.24
   N-(5-Phospho-beta-D-ribosyl)anthranilate → 1-(2-Carboxyphenylamino)-1-deoxy-D-ribulose 5-phosphate  (chloroplast)
   Genes: CHLREDRAFT_149664 or CHLREDRAFT_184947

13. indole-3-glycerol-phosphate synthase, EC 4.1.1.48
   Proton + 1-(2-Carboxyphenylamino)-1-deoxy-D-ribulose 5-phosphate → Water + Carbon dioxide + 1-C-(Indol-3-yl)glycerol 3-phosphate  (chloroplast)
   Genes: CHLREDRAFT_9190 or CHLREDRAFT_184947

14. Tryptophan synthase, EC 4.2.1.20
   1-C-(Indol-3-yl)glycerol 3-phosphate → D-Glyceraldehyde 3-phosphate + Indole  (chloroplast)
   Genes: CHLREDRAFT_9823 or CHLREDRAFT_78128 or CHLREDRAFT_182457

15. L-serine hydro-lyase (adding indole; L-tryptophan-forming), chloroplast, EC 4.2.1.20
   L-Serine + Indole → Water + L-Tryptophan  (chloroplast)
   Genes: CHLREDRAFT_9823 or CHLREDRAFT_78128 or CHLREDRAFT_182457

16. Indole-3-glycerol phosphate synthase, EC 4.1.1.48
   1-(2-Carboxyphenylamino)-1-deoxy-D-ribulose 5-phosphate ⇌ Water + Carbon dioxide + 1-C-(Indol-3-yl)glycerol 3-phosphate  (chloroplast)

17. Arogenate dehydratase, EC 4.2.1.51
   L-Arogenate → Water + Carbon dioxide + L-Phenylalanine  (chloroplast)

18. Arogenate dehydrogenase, EC 1.3.1.43
   Nicotinamide adenine dinucleotide + L-Arogenate → Proton + Reduced nicotinamide adenine dinucleotide + Carbon dioxide + L-Tyrosine  (chloroplast)

Subsystem: Amino acid metabolism: Phenylalanine, Tyrosine and Tryptophan biosynthesis